One subsystem of allOutput (diCenzo-GC/S_meliloti_pSymA_swapping), a genome-scale metabolic model of an organism or community that the file does not name: 3 reactions and 1 gene.
The model file names no subsystems; reactions are grouped by the subsystem or pathway that their identifiers have in BiGG, VMH, KEGG or MetaCyc, so a group may be only a fragment of its pathway.

1. salicylate,NADH:oxygen oxidoreductase, EC 1.14.13.1
   NADH + 2 H+ + O2 + 3-Methylsalicylate → NAD + H2O + CO2 + 3-Methylcatechol  (cytosol)
   Genes: Annotated_BL225C.CDS.8252

2. salicylate,NADH:oxygen oxidoreductase, EC 1.14.13.1
   NADH + 2 H+ + O2 + 4-Hydroxymethylsalicylate → NAD + H2O + CO2 + 4-Hydroxymethylcatechol  (cytosol)
   Genes: Annotated_BL225C.CDS.8252

3. salicylate,NADH:oxygen oxidoreductase, EC 1.14.13.1
   NADH + 2 H+ + O2 + m-Cresotic acid → NAD + H2O + CO2 + 4-Methylcatechol  (cytosol)
   Genes: Annotated_BL225C.CDS.8252

Subsystem: Naphthalene degradation